Salmonella_typhimurium_LT2_SEED_model (yw595/SEED): Methionine Biosynthesis
Organism: Salmonella enterica subsp. enterica serovar Typhimurium str. LT2
17 reactions and 16 genes.

1. 5-methyltetrahydrofolate:NAD+ oxidoreductase (rxn04954), EC 1.5.1.20
   NAD + 5-Methyltetrahydrofolate <-> NADH + H+ + 5-10-Methylenetetrahydrofolate  (cytosol)
   Genes: peg.3959

2. 5-methyltetrahydrofolate:NADP+ oxidoreductase (rxn00910), EC 1.5.1.20
   NADP + 5-Methyltetrahydrofolate <-> NADPH + H+ + 5-10-Methylenetetrahydrofolate  (cytosol)
   Genes: peg.3959

3. L-Homoserine:NADP+ oxidoreductase (rxn01302), EC 1.1.1.3
   NADP + L-Homoserine <-> NADPH + H+ + L-Aspartate4-semialdehyde  (cytosol)
   Genes: (peg.2) or (peg.3955)

4. serine O-acetyltransferase (rxn00423), EC 2.3.1.30
   Acetyl-CoA + L-Serine -> CoA + O-Acetyl-L-serine  (cytosol)
   Genes: peg.3575

5. O3-Acetyl-L-serine acetate-lyase (adding hydrogen sulfide) (rxn00649), EC 2.5.1.65
   H2S + O-Acetyl-L-serine -> Acetate + H+ + L-Cysteine  (cytosol)
   Genes: (peg.2346) or (peg.2356)

6. O-Acetyl-L-homoserine succinate-lyase (adding cysteine) (rxn02302), EC 2.5.1.49
   L-Cysteine + O-Acetyl-L-homoserine <-> Acetate + Cystathionine  (cytosol)
   Genes: (peg.3502) or (peg.3954)

7. cysteine synthase (Thiosulfate) (rxn05733), EC 4.2.99.8
   H2S2O3 + O-Acetyl-L-serine + trdrd <-> Acetate + Sulfite + L-Cysteine + trdox  (cytosol)
   Genes: peg.2346

8. O-Succinyl-L-homoserine succinate-lyase (adding cysteine) (rxn01816), EC 4.2.99.9
   Succinate + Cystathionine <-> L-Cysteine + O-Succinyl-L-homoserine  (cytosol)
   Genes: (peg.3502) or (peg.3954)

9. O-Succinyl-L-homoserine succinate-lyase (adding cysteine) (rxn00740), EC 2.5.1.48
   H2O + O-Succinyl-L-homoserine -> NH3 + Succinate + H+ + 2-Oxobutyrate  (cytosol)
   Genes: (peg.3502) or (peg.3954)

10. Cystathionine L-homocysteine-lyase (deaminating) (rxn00950), EC 4.4.1.8
   H2O + Cystathionine -> NH3 + Pyruvate + Homocysteine  (cytosol)
   Genes: peg.3052

11. 5-Methyltetrahydropteroyltri-L-glutamate:L-homocysteine (rxn03052), EC 2.1.1.14
   Homocysteine + 5-Methyltetrahydropteroyltri-L-glutamate <-> L-Methionine + Tetrahydropteroyltri-L-glutamate  (cytosol)
   Genes: peg.3824

12. ATP:L-methione S-adenosyltransferase (rxn00126), EC 2.5.1.6
   H2O + ATP + L-Methionine -> Phosphate + PPi + S-Adenosyl-L-methionine  (cytosol)
   Genes: peg.2982

13. 5-Methyltetrahydrofolate:L-homocysteine S-methyltransferase (rxn00693), EC 2.1.1.14
   Homocysteine + 5-Methyltetrahydrofolate <-> L-Methionine + Tetrahydrofolate  (cytosol)
   Genes: peg.4026

14. S-(5-deoxy-D-ribos-5-yl)-L-homocysteine homocysteine-lyase (rxn05958), EC 4.4.1.21
   S-Ribosylhomocysteine <-> Homocysteine + 4-5-dihydroxy-2-3-pentanedione  (cytosol)
   Genes: peg.2720

15. ATP:L-homoserine O-phosphotransferase (rxn01300), EC 2.7.1.39
   ATP + L-Homoserine <-> ADP + O-Phospho-L-homoserine  (cytosol)
   Genes: peg.3

16. S-Adenosyl-L-homocysteine homocysteinylribohydrolase (rxn00143), EC 3.2.2.9
   H2O + S-Adenosyl-homocysteine <-> Adenine + S-Ribosylhomocysteine  (cytosol)
   Genes: peg.205

17. Succinyl-CoA:L-homoserine O-succinyltransferase (rxn01304), EC 2.3.1.46
   Succinyl-CoA + L-Homoserine -> CoA + O-Succinyl-L-homoserine  (cytosol)
   Genes: peg.4020

Genes: peg.3959, peg.3824, peg.2, peg.3955, peg.3502, peg.3954, peg.3575, peg.2346, peg.2356, peg.3, peg.3052, peg.205, peg.2720, peg.2982, peg.4026, peg.4020